Pathway: Dioxin degradation - Mycobacterium tuberculosis RGTB327
KEGG pathway mtg00621
Organism: Mycobacterium tuberculosis RGTB327 (Prokaryotes > Bacteria > Actinomycetota > Mycobacterium)
Projected from a reference pathway through KEGG orthologs, so not all of it need apply to this organism.
Class: Metabolism > Xenobiotics biodegradation and metabolism

Dioxins and dioxin-like compounds, including PCDDs, PCDFs and PCBs, are persistent organic pollutants (POPs) that are resistant to environmental degradation. However, POPs can be degraded by certain microorganisms with acquisition of a novel set of enzymes, such as biphenyl degradation by Paraburkholderia xenovorans LB400 involving four novel enzymes encoded in operon-like structures. DDT, another POP, and carbazol are also known to be degraded in similar pathways.

Reactions:
2-Hydroxy-2,4-pentadienoate => 4-Hydroxy-2-oxopentanoate. 2-Hydroxy-2,4-pentadienoate + H2O <=> 4-Hydroxy-2-oxopentanoate (R02601, EC 4.2.1.80). Catalysed by 2-keto-4-pentenoate hydratase: MRGA327_21845.
4-Hydroxy-2-oxopentanoate => Pyruvate + Acetaldehyde. Acetaldehyde + Pyruvate <=> 4-Hydroxy-2-oxopentanoate (R00750, EC 4.1.3.39). Catalysed by 4-hydroxy 2-oxovalerate aldolase: MRGA327_21385, MRGA327_21835.
Acetaldehyde => Acetyl-CoA. Acetaldehyde + CoA + NAD+ <=> Acetyl-CoA + NADH + H+ (R00228, EC 1.2.1.10). Catalysed by acetaldehyde dehydrogenase: MRGA327_21840.
